Murein Recycling in an organism or community that the file does not name
Subsystem of P1_D1 (Mvgnu/glyclact), a genome-scale metabolic model of an organism or community that the file does not name. It holds 38 reactions and 45 genes.
The model file names no subsystems; reactions are grouped by the subsystem or pathway that their identifiers have in BiGG, VMH, KEGG or MetaCyc, so a group may be only a fragment of its pathway.

- D-Alanyl-D-alanine + H2O -> 2 D-Alanine in the cytosol. D-alanine-D-alanine dipeptidase (EC 3.4.13.22), encoded by LEKOLBFH_02343.
- H2O + Two disacharide linked murein units, tripeptide crosslinked tetrapeptide (A2pm->D-ala) (middle of chain) -> Two linked disacharide tetrapeptide and tripeptide murein units (uncrosslinked, middle of chain) in the periplasm. Murein D,D-endopeptidase (murein3px4p) (periplasm), encoded by LEKOLBFH_00309 or LEKOLBFH_01161 or LEKOLBFH_01822 or LEKOLBFH_01966 or LEKOLBFH_02020 or LEKOLBFH_04002 or LEKOLBFH_04654.
- Two linked disacharide tetrapeptide and tripeptide murein units (uncrosslinked, middle of chain) -> N-Acetyl-D-glucosamine(anhydrous)N-Acetylmuramyl-tripeptide + N-Acetyl-D-glucosamine(anhydrous)N-Acetylmuramyl-tetrapeptide in the periplasm. Murein lytic transglycosylase (murein4p3p) (periplasm), encoded by LEKOLBFH_00371 or LEKOLBFH_01356 or LEKOLBFH_02740 or LEKOLBFH_03239 or LEKOLBFH_03407 or LEKOLBFH_03579 or LEKOLBFH_03606 or LEKOLBFH_03759.
- N-Acetyl-D-glucosamine(anhydrous)N-Acetylmuramyl-tripeptide + H2O -> L-alanine-D-glutamate-meso-2,6-diaminoheptanedioate + N-Acetyl-D-glucosamine(anhydrous)N-Acetylmuramic acid in the periplasm. N-Acetyl-D-glucosamine(anhydrous)N-Acetylmuramyl-tripeptide amidase (periplasm), encoded by LEKOLBFH_02056 or LEKOLBFH_02803 or LEKOLBFH_03292 or LEKOLBFH_03439.
- L-alanine-D-glutamate-meso-2,6-diaminoheptanedioate [periplasm] + ATP [cytosol] + H2O [cytosol] -> L-alanine-D-glutamate-meso-2,6-diaminoheptanedioate [cytosol] + ADP [cytosol] + H+ [cytosol] + Phosphate [cytosol]. Tripeptide (LalaDgluMdap) transport via ABC system (periplasm), encoded by (LEKOLBFH_01961 and LEKOLBFH_01962 and LEKOLBFH_01963 and LEKOLBFH_01964) or (LEKOLBFH_02118 and LEKOLBFH_02119 and LEKOLBFH_02120 and LEKOLBFH_02121 and LEKOLBFH_02122) or (LEKOLBFH_02119 and LEKOLBFH_02120 and LEKOLBFH_02121 and LEKOLBFH_02122 and LEKOLBFH_02198).
- L-alanine-D-glutamate-meso-2,6-diaminoheptanedioate + H2O -> Meso-2,6-Diaminoheptanedioate + L-alanine-D-glutamate in the cytosol. L-alanyl-gamma-D-glutamyl-meso-diaminopimelate hydrolase, encoded by LEKOLBFH_02197.
- L-alanine-D-glutamate <-> L-alanine-L-glutamate in the cytosol. L-alanyl-gamma-glutamate epimerase (EC 5.1.1.20), encoded by LEKOLBFH_02196.
- L-alanine-L-glutamate + H2O -> L-Alanine + L-Glutamate in the cytosol. L-alanyl-gamma-L-glutamate peptidase (EC 3.4.13.18), encoded by LEKOLBFH_01282.
- L-alanine-D-glutamate-meso-2,6-diaminoheptanedioate + ATP + UDP-N-acetylmuramate -> ADP + H+ + Phosphate + UDP-N-acetylmuramoyl-L-alanyl-D-gamma-glutamyl-meso-2,6-diaminopimelate in the cytosol. UDP-N-acetylmuramate:L-alanyl-gamma-D-glutamyl-meso-diaminopimelate ligase, encoded by LEKOLBFH_02870.
- N-Acetyl-D-glucosamine(anhydrous)N-Acetylmuramic acid [periplasm] + H+ [periplasm] -> N-Acetyl-D-glucosamine(anhydrous)N-Acetylmuramic acid [cytosol] + H+ [cytosol]. GlcNAc-anhMurNAc transport in via proton symport (periplasm), encoded by LEKOLBFH_01093.
- N-Acetyl-D-glucosamine(anhydrous)N-Acetylmuramic acid + H2O -> N-Acetyl-D-glucosamine + 1,6-anhydrous-N-Acetylmuramate in the cytosol. N-Acetyl-D-glucosamine(anhydrous)N-Acetylmuramyl beta -1,4-N-acetylglucosaminidase, encoded by LEKOLBFH_00345.
- N-Acetyl-D-glucosamine + ATP -> N-Acetyl-D-glucosamine 6-phosphate + ADP + H+ in the cytosol. N-acetylglucosamine kinase (EC 2.7.1.59), encoded by LEKOLBFH_00332.
- 1,6-anhydrous-N-Acetylmuramate + ATP + H2O -> N-acetylmuramate 6-phosphate + ADP + H+ in the cytosol. 1,6-anhydrous-N-Acetylmuramate kinase, encoded by LEKOLBFH_04640.
- N-Acetyl-D-glucosamine(anhydrous)N-Acetylmuramyl-tripeptide [periplasm] + H+ [periplasm] -> N-Acetyl-D-glucosamine(anhydrous)N-Acetylmuramyl-tripeptide [cytosol] + H+ [cytosol]. GlcNAc-anhMurNAc tripeptide transport in via proton symport (periplasm), encoded by LEKOLBFH_01093.
- N-Acetyl-D-glucosamine(anhydrous)N-Acetylmuramyl-tripeptide + H2O -> L-alanine-D-glutamate-meso-2,6-diaminoheptanedioate + N-Acetyl-D-glucosamine(anhydrous)N-Acetylmuramic acid in the cytosol. N-Acetyl-D-glucosamine(anhydrous)N-Acetylmuramyl-tripeptide amidase, encoded by LEKOLBFH_03116.
- N-Acetyl-D-glucosamine(anhydrous)N-Acetylmuramyl-tripeptide + H2O -> N-Acetyl-D-glucosamine + 1,6-anhydrous-N-Acetylmuramyl-tripeptide in the cytosol. N-Acetyl-D-glucosamine(anhydrous)N-Acetylmuramyl-tripeptide beta -1,4-N-acetylglucosaminidase, encoded by LEKOLBFH_00345.
- 1,6-anhydrous-N-Acetylmuramyl-tripeptide + H2O -> L-alanine-D-glutamate-meso-2,6-diaminoheptanedioate + 1,6-anhydrous-N-Acetylmuramate in the cytosol. Anhydrous-N-Acetylmuramyl-tripeptide amidase, encoded by LEKOLBFH_03116.
- N-Acetyl-D-glucosamine(anhydrous)N-Acetylmuramyl-tetrapeptide + H2O -> L-alanine-D-glutamate-meso-2,6-diaminoheptanedioate-D-alanine + N-Acetyl-D-glucosamine(anhydrous)N-Acetylmuramic acid in the periplasm. N-Acetyl-D-glucosamine(anhydrous)N-Acetylmuramyl-tetrapeptide amidase (periplasm), encoded by LEKOLBFH_02056 or LEKOLBFH_02803 or LEKOLBFH_03292 or LEKOLBFH_03439.
- L-alanine-D-glutamate-meso-2,6-diaminoheptanedioate-D-alanine + H2O -> L-alanine-D-glutamate-meso-2,6-diaminoheptanedioate + D-Alanine in the periplasm. Tetrapeptide L,D-carboxypeptidase (periplasm), encoded by LEKOLBFH_01966.
- L-alanine-D-glutamate-meso-2,6-diaminoheptanedioate-D-alanine [periplasm] + ATP [cytosol] + H2O [cytosol] -> L-alanine-D-glutamate-meso-2,6-diaminoheptanedioate-D-alanine [cytosol] + ADP [cytosol] + H+ [cytosol] + Phosphate [cytosol]. Tetrapeptide (LalaDgluMdapDala) transport via ABC system (periplasm), encoded by (LEKOLBFH_01961 and LEKOLBFH_01962 and LEKOLBFH_01963 and LEKOLBFH_01964) or (LEKOLBFH_02119 and LEKOLBFH_02120 and LEKOLBFH_02121 and LEKOLBFH_02122) or (LEKOLBFH_02118 and LEKOLBFH_02119 and LEKOLBFH_02120 and LEKOLBFH_02121 and LEKOLBFH_02122).
- L-alanine-D-glutamate-meso-2,6-diaminoheptanedioate-D-alanine + H2O -> L-alanine-D-glutamate-meso-2,6-diaminoheptanedioate + D-Alanine in the cytosol. Tetrapeptide L,D-carboxypeptidase, encoded by LEKOLBFH_02739.
- L-alanine-D-glutamate-meso-2,6-diaminoheptanedioate-D-alanine + ATP + UDP-N-acetylmuramate -> ADP + H+ + Phosphate + UDP-N-acetylmuramoyl-L-alanyl-D-gamma-glutamyl-meso-2,6-diaminopimelate-D-alanine in the cytosol. UDP-N-acetylmuramate:L-alanyl-gamma-D-glutamyl-meso-diaminopimelate-D-alanine ligase, encoded by LEKOLBFH_02870.
- H2O + UDP-N-acetylmuramoyl-L-alanyl-D-gamma-glutamyl-meso-2,6-diaminopimelate-D-alanine -> D-Alanine + UDP-N-acetylmuramoyl-L-alanyl-D-gamma-glutamyl-meso-2,6-diaminopimelate in the cytosol. UDP-N-acetylmuramoyl-L-alanyl-D-gamma-glutamyl-meso-2,6-diaminopimelate-D-alanine L,D-carboxypeptidase, encoded by LEKOLBFH_02739.
- N-Acetyl-D-glucosamine(anhydrous)N-Acetylmuramyl-tetrapeptide + H2O -> D-Alanine + N-Acetyl-D-glucosamine(anhydrous)N-Acetylmuramyl-tripeptide in the periplasm. N-Acetyl-D-glucosamine(anhydrous)N-Acetylmuramyl-tetrapeptide L,D-carboxypeptidase (periplasmic), encoded by LEKOLBFH_01966.
- N-Acetyl-D-glucosamine(anhydrous)N-Acetylmuramyl-tetrapeptide [periplasm] + H+ [periplasm] -> N-Acetyl-D-glucosamine(anhydrous)N-Acetylmuramyl-tetrapeptide [cytosol] + H+ [cytosol]. GlcNAc-anhMurNAc tetrapeptide transport in via proton symport (periplasm), encoded by LEKOLBFH_01093.
- N-Acetyl-D-glucosamine(anhydrous)N-Acetylmuramyl-tetrapeptide + H2O -> L-alanine-D-glutamate-meso-2,6-diaminoheptanedioate-D-alanine + N-Acetyl-D-glucosamine(anhydrous)N-Acetylmuramic acid in the cytosol. N-Acetyl-D-glucosamine(anhydrous)N-Acetylmuramyl-tetrapeptide amidase, encoded by LEKOLBFH_03116.
- N-Acetyl-D-glucosamine(anhydrous)N-Acetylmuramyl-tetrapeptide + H2O -> D-Alanine + N-Acetyl-D-glucosamine(anhydrous)N-Acetylmuramyl-tripeptide in the cytosol. N-Acetyl-D-glucosamine(anhydrous)N-Acetylmuramyl-tetrapeptide L,D-carboxypeptidase, encoded by LEKOLBFH_02739.
- N-Acetyl-D-glucosamine(anhydrous)N-Acetylmuramyl-tetrapeptide + H2O -> N-Acetyl-D-glucosamine + 1,6-anhydrous-N-Acetylmuramyl-tetrapeptide in the cytosol. N-Acetyl-D-glucosamine(anhydrous)N-Acetylmuramyl-tetrapeptide beta -1,4-N-acetylglucosaminidase, encoded by LEKOLBFH_00345.
- 1,6-anhydrous-N-Acetylmuramyl-tetrapeptide + H2O -> L-alanine-D-glutamate-meso-2,6-diaminoheptanedioate-D-alanine + 1,6-anhydrous-N-Acetylmuramate in the cytosol. Anhydrous-N-Acetylmuramyl-tetrapeptide amidase, encoded by LEKOLBFH_03116.
- 1,6-anhydrous-N-Acetylmuramyl-tetrapeptide + H2O -> D-Alanine + 1,6-anhydrous-N-Acetylmuramyl-tripeptide in the cytosol. Anhydrous-N-Acetylmuramyl-tetrapeptide L,D-carboxypeptidase, encoded by LEKOLBFH_02739.
- H2O + Two disacharide linked murein units, pentapeptide crosslinked tetrapeptide (A2pm->D-ala) (middle of chain) -> Two linked disacharide pentapeptide and tetrapeptide murein units (uncrosslinked, middle of chain) in the periplasm. Murein D,D-endopeptidase (murein5px4p) (periplasm), encoded by LEKOLBFH_00309 or LEKOLBFH_01161 or LEKOLBFH_01822 or LEKOLBFH_01966 or LEKOLBFH_02020 or LEKOLBFH_04002 or LEKOLBFH_04654.
- H2O + Three disacharide linked murein units (tetrapeptide crosslinked tetrapeptide (A2pm->D-ala) & tetrapeptide corsslinked tetrapeptide (A2pm->D-ala)) (middle of chain) -> Three disacharide linked murein units (tetrapeptide crosslinked tetrapeptide (A2pm->D-ala), one uncrosslinked tetrapaptide) (middle of chain) in the periplasm. Murein D,D-endopeptidase (murein4px4px4p) (periplasm), encoded by LEKOLBFH_00309 or LEKOLBFH_01161 or LEKOLBFH_01822 or LEKOLBFH_01966 or LEKOLBFH_02020 or LEKOLBFH_04002 or LEKOLBFH_04654.
- Three disacharide linked murein units (tetrapeptide crosslinked tetrapeptide (A2pm->D-ala), one uncrosslinked tetrapaptide) (middle of chain) -> N-Acetyl-D-glucosamine(anhydrous)N-Acetylmuramyl-tetrapeptide + Two disacharide linked murein units, tetrapeptide corsslinked tetrapeptide (A2pm->D-ala) (middle of chain) in the periplasm. Murein lytic transglycosylase (murein4px4p4p) (periplasm), encoded by LEKOLBFH_00371 or LEKOLBFH_01356 or LEKOLBFH_02740 or LEKOLBFH_03239 or LEKOLBFH_03407 or LEKOLBFH_03579 or LEKOLBFH_03606 or LEKOLBFH_03759.
- H2O + Two disacharide linked murein units, tetrapeptide corsslinked tetrapeptide (A2pm->D-ala) (middle of chain) -> Two linked disacharide tetrapeptide murein units (uncrosslinked, middle of chain) in the periplasm. Murein D,D-endopeptidase (murein4px4p) (periplasm), encoded by LEKOLBFH_00309 or LEKOLBFH_01161 or LEKOLBFH_01822 or LEKOLBFH_01966 or LEKOLBFH_02020 or LEKOLBFH_04002 or LEKOLBFH_04654.
- Two linked disacharide tetrapeptide murein units (uncrosslinked, middle of chain) -> 2 N-Acetyl-D-glucosamine(anhydrous)N-Acetylmuramyl-tetrapeptide in the periplasm. Murein lytic transglycosylase (murein4p4p) (periplasm), encoded by LEKOLBFH_00371 or LEKOLBFH_01356 or LEKOLBFH_02740 or LEKOLBFH_03239 or LEKOLBFH_03407 or LEKOLBFH_03579 or LEKOLBFH_03606 or LEKOLBFH_03759.
- H2O + Two disacharide linked murein units, tripeptide crosslinked tripeptide (A2pm->A2pm) (middle of chain) -> Two linked disacharide tripeptide murein units (uncrosslinked, middle of chain) in the periplasm. Murein L,D-endopeptidase (murein3px3p) (periplasm), encoded by LEKOLBFH_00224 or LEKOLBFH_01603 or LEKOLBFH_01822 or LEKOLBFH_03334 or LEKOLBFH_03501 or LEKOLBFH_03688.
- Two linked disacharide tripeptide murein units (uncrosslinked, middle of chain) -> 2 N-Acetyl-D-glucosamine(anhydrous)N-Acetylmuramyl-tripeptide in the periplasm. Murein lytic transglycosylase (murein3p3p) (periplasm), encoded by LEKOLBFH_00371 or LEKOLBFH_01356 or LEKOLBFH_02740 or LEKOLBFH_03239 or LEKOLBFH_03407 or LEKOLBFH_03579 or LEKOLBFH_03606 or LEKOLBFH_03759.
- H2O + Two disacharide linked murein units, pentapeptide corsslinked tripeptide (A2pm->A2pm) (middle of chain) -> Two linked disacharide pentapeptide and tripeptide murein units (uncrosslinked, middle of chain) in the periplasm. Murein L,D-endopeptidase (murein5px3p) (periplasm), encoded by LEKOLBFH_00224 or LEKOLBFH_01603 or LEKOLBFH_01822 or LEKOLBFH_03334 or LEKOLBFH_03501 or LEKOLBFH_03688.